Gut microbiome atlas model msp_0039: Vitamin B6 metabolism
Organism: Lachnospiraceae bacterium hRUG904 / Clostridiales bacterium RUG495 / [Clostridium] sp. CAG:127 (metagenomic species pangenome msp_0039)
7 reactions.
The model file names no subsystems; reactions are grouped by the subsystem or pathway that their identifiers have in BiGG, VMH, KEGG or MetaCyc, so a group may be only a fragment of its pathway.

reaction | equation | compartment | EC | gene rule | PMID
rxn00124: ATP:pyridoxal 5'-phosphotransferase | ATP + Pyridoxal → ADP + Pyridoxal phosphate | cytosol | 2.7.1.35 | - | -
rxn01249: Pyridoxine:NADP+ 4-oxidoreductase | NADPH + H+ + Pyridoxal → NADP + Pyridoxol | cytosol | 1.1.1.65 | - | -
rxn01396: ATP:pyridoxal 5'-phosphotransferase | ATP + Pyridoxol → ADP + Pyridoxine phosphate | cytosol | 2.7.1.35 | - | -
rxn01807: ATP:pyridoxal 5'-phosphotransferase | ATP + PM → ADP + Pyridoxamine phosphate | cytosol | 2.7.1.35 | - | -
rxn03445: O-Phospho-4-hydroxy-L-threonine:2-oxoglutarate aminotransferase | 2-Oxoglutarate + 4-(Phosphonooxy)-threonine ⇌ L-Glutamate + 2-Oxo-3-hydroxy-4-phosphobutanoate | cytosol | 2.6.1.52 | - | -
rxn03446: O-Phospho-4-hydroxy-L-threonine phospho-lyase (adding water) | H2O + 4-(Phosphonooxy)-threonine → Phosphate + H+ + 4-Hydroxy-L-threonine | cytosol | 4.2.3.1 | - | -
rxn04070: pyridoxine 5'-phosphate synthase | 1-deoxy-D-xylulose5-phosphate + 3-Amino-2-oxopropyl phosphate → 2 H2O + Phosphate + 2 H+ + Pyridoxine phosphate | cytosol | 2.6.99.2 | - | -